AGORA2 Escherichia coli KTE127, a genome-scale metabolic model of Escherichia coli KTE127: subsystems with one or two reactions

1. 2-Isopentenyl-diphosphate:ATP delta2-isopentenyltransferase
   ATP + Dimethylallyl diphosphate + H+ <=> Isopentenyladenosine-5-triphosphate + Diphosphate  (cytosol)
   Genes: WP_000764731.1 or A1YE_RS03060
2. 2-Isopentenyl-diphosphate:ADP delta2-isopentenyltransferase
   ADP + Dimethylallyl diphosphate + H+ <=> Isopnetenyladenosine-5-diphosphate + Diphosphate  (cytosol)
   Genes: WP_000764731.1 or A1YE_RS03060
Subsystem: Zeatin biosynthesis

1. (3S)-3-Hydroxyacyl-CoA:NAD+ oxidoreductase
   (Hydroxymethylphenyl)succinyl-CoA + NAD+ <=> Benzoylsuccinyl-CoA + H+ + NADH  (cytosol)
   Genes: A1YE_RS07650 or A1YE_RS23660
2. 4-Carboxymethyl-4-methylbut-2-en-1,4-olide methylmutase
   4-Methylmuconolactone <=> 3-Methylmuconolactone  (cytosol)
   Genes: WP_001295318.1
Subsystem: Toluene degradation

1. 3-Hydroxypropionyl-CoA hydro-lyase
   3-hydroxypropanoyl-CoA(4-) <=> H2O + acryloyl-CoA(4-)  (cytosol)
   Genes: (A1YE_RS23660 or A1YE_RS07650) or (A1YE_RS10915 or WP_001069467.1)
Subsystem: Carbon fixation pathways in prokaryotes

1. 2-Aminobut-2-enoate aminohydrolase (spontaneous)
   2-Aminobut-2-enoate + H2O <=> 2-Oxobutanoate + Ammonium  (cytosol)
   Genes: A1YE_RS10590
Subsystem: Glycine, serine and threonine metabolism

1. biuret amidohydrolase
   Biuret + H2O <=> Allophanate + Ammonium  (cytosol)
   Genes: A1YE_RS02570 or WP_000114984.1
2. Biuret amidohydrolase
   Biuret + H2O + H+ <=> CO2 + Ammonium + Urea  (cytosol)
   Genes: A1YE_RS02570 or WP_000114984.1
Subsystem: Atrazine degradation

1. Benzamide diffusion extracellular to periplasm
   Benzamide [extracellular space] <=> Benzamide [periplasm]
Subsystem: Transport, extracellular

1. (3S)-citryl-CoA oxaloacetate-lyase (acetyl-CoA-forming)
   (3S)-Citryl-CoA <=> Acetyl-CoA + H+ + Oxaloacetate  (cytosol)
   Genes: WP_000478684.1 or A1YE_RS14855
Subsystem: C5-branched dibasic acid metabolism

1. Cytochrome c peroxidase, EC 1.11.1.5
   2 Ferrocytochrome C + Hydrogen peroxide + 2 H+ => 2 Ferricytochrome c + 2 H2O  (cytosol)
   Genes: WP_000784847.1
2. Inorganic Diphosphatase, EC 3.6.1.1
   H2O + Diphosphate => H+ + 2 phosphate  (cytosol)
   Genes: WP_000055072.1 or A1YE_RS21565
Subsystem: Oxidative phosphorylation

1. isochorismatase, EC 3.3.2.1
   H2O + Isochorismate => 2,3-Dihydro-2,3-dihydroxybenzoate + Pyruvate  (cytosol)
   Genes: A1YE_RS17230 or WP_001007148.1
2. 2,3-dihydro-2,3-dihydroxybenzoate dehydrogenase, EC 1.3.1.28
   2,3-Dihydro-2,3-dihydroxybenzoate + NAD+ <=> 2,3-Dihydroxybenzoate + H+ + NADH  (cytosol)
   Genes: A1YE_RS17225
Subsystem: Biosynthesis of siderophore group nonribosomal peptides

1. CDP-4-dehydro-3,6-dideoxy-D-glucose:NAD+ 3-oxydoreductase
   CDP-4-dehydro-3-6-dideoxy-D-glucose + H2O + NAD+ <=> CDP-4-dehydro-6-deoxy-D-glucose + H+ + NADH  (cytosol)
   Genes: WP_000643334.1 or WP_000667052.1
2. CDP-4-dehydro-3,6-dideoxy-D-glucose:NADP+ 3-oxydoreductase
   CDP-4-dehydro-3-6-dideoxy-D-glucose + H2O + NADP+ <=> CDP-4-dehydro-6-deoxy-D-glucose + H+ + NADPH  (cytosol)
   Genes: WP_000667052.1 or WP_000643334.1
Subsystem: Polyketide sugar unit biosynthesis

1. 2,3-Dimethylmalate pyruvate-lyase
   2,3-Dimethylmalate <=> Propionate + Pyruvate  (cytosol)
   Genes: WP_000639989.1
Subsystem: Nicotine degradation

1. NADH:trimethylamine-N-oxide oxidoreductase, irreversible
   FAD + H2O + trimethylamine => FADH2 + H+ + Trimethylamine N-oxide  (cytosol)
   Genes: A1YE_RS15305 or A1YE_RS10805
2. NADH:trimethylamine-N-oxide oxidorductase, irreversible
   2 H+ + NADH + Trimethylamine N-oxide => H2O + NAD+ + trimethylamine  (cytosol)
   Genes: A1YE_RS15305 or A1YE_RS10805
Subsystem: Primary amine metabolism

1. (Gibberellin-9),2-oxoglutarate:oxygen oxidoreductase (3beta-hydroxylating)
   2-Oxoglutarate + Gibberellin A9 + O2 <=> CO2 + Gibberellin A4 + Succinate  (cytosol)
   Genes: WP_001537849.1
2. (Gibberellin-20),2-oxoglutarate:oxygen oxidoreductase (3beta-hydroxylating)
   2-Oxoglutarate + Gibberellin 20 + O2 => CO2 + Gibberellin 1 + Succinate  (cytosol)
   Genes: WP_001537849.1
Subsystem: Diterpenoid biosynthesis

1. B-galactosidase (Lactulose)
   H2O + Lactulose => D-Fructose + D-Galactose  (cytosol)
   Genes: 1182714.3.1160_12.peg
Subsystem: Heparan sulfate degradation

1. glutamyl-tRNA reductase, EC 1.2.1.70
   L-Glutamyl-tRNA(Glu) + H+ + NADPH => L-Glutamate 1-semialdehyde + NADP+ + tRNA (Glu)  (cytosol)
   Genes: A1YE_RS13710 or WP_001299679.1
2. Glutamyl-tRNA synthetase, EC 6.1.1.17
   ATP + L-glutamate + tRNA (Glu) => AMP + L-Glutamyl-tRNA(Glu) + Diphosphate  (cytosol)
   Genes: A1YE_RS07430
Subsystem: tRNA Charging

1. Beta-Galactosidase, EC 3.2.1.23
   gibberellin A1(1-) + H2O => GA2 + D-Galactose  (cytosol)
   Genes: WP_000177868.1 or A1YE_RS18650
Subsystem: Glycosphingolipid metabolism

1. Glutathione Peroxidase, EC 1.11.1.9
   5(S)-HPETE(1-) + 2 Reduced glutathione => 5(S)-HETE + Oxidized glutathione + H2O  (cytosol)
   Genes: WP_001154187.1 or A1YE_RS11610
Subsystem: Arachidonic acid metabolism

1. Propanoyl Coenzyme A C-Acyltransferase cytosolic
   3a,7a-Dihydroxy-5b-24-oxocholestanoyl-CoA + CoA => chenodeoxycholoyl coenzyme a + Propanoyl-CoA  (cytosol)
   Genes: WP_001445686.1 or A1YE_RS18660
2. Alcohol Dehydrogenase Bile Acid Biosynthesis
   NAD+ + 5beta-cholestane-3alpha,7alpha,26-triol <=> H+ + NADH + 3alpha,7alpha-dihydroxy-5beta-cholestan-26-al  (cytosol)
   Genes: A1YE_RS21360 or A1YE_RS13560 or A1YE_RS12660 or WP_000645191.1 or WP_001058802.1 or A1YE_RS18730 or A1YE_RS00925 or WP_001362455.1
Subsystem: Bile acid synthesis

1. [Protein]-L-serine epimerase
   Protein serine <=> [Protein]-D-serine  (cytosol)
   Genes: A1YE_RS22830 or WP_000201825.1
2. ATP:protein-L-histidine N(pi)-phosphotransferase
   ATP + Protein histidine => ADP + H+ + Protein N-pros-phosphohistidine  (cytosol)
   Genes: A1YE_RS03360 or WP_000095707.1 or A1YE_RS07870
Subsystem: Histone phosphorylation

1. cis-2-Methyl-5-isopropylhexa-2,5-dienal dehydrogenase
   cis-2-Methyl-5-isopropylhexa-2,5-dienal + H2O + NAD+ <=> cis-2-Methyl-5-isopropylhexa-2,5-dienoic acid + 2 H+ + NADH  (cytosol)
   Genes: A1YE_RS01905 or WP_001289182.1 or WP_000799946.1
2. trans-2-Methyl-5-isopropylhexa-2,5-dienal dehydrogenase
   H2O + NAD+ + trans-2-Methyl-5-isopropylhexa-2,5-dienal <=> 2 H+ + NADH + trans-2-Methyl-5-isopropylhexa-2,5-dienoic acid  (cytosol)
   Genes: A1YE_RS01905 or WP_001289182.1 or WP_000799946.1
Subsystem: Limonene and pinene degradation

1. Spore photoproduct lyase (EC 4.1.99.-)
   2-Methylnaphthalene + Fumarate => Naphthyl-2-methyl-succinic acid  (cytosol)
   Genes: WP_001076993.1
2. Acetyl-CoA:acetoacetyl-CoA transferase, alpha subunit (EC 2.8.3.8), EC 2.8.3.-
   Naphthyl-2-methyl-succinic acid + Succinyl-CoA <=> Naphthyl-2-methyl-succinyl-CoA + Succinate  (cytosol)
   Genes: (A1YE_RS08225 or A1YE_RS11695) and (A1YE_RS08230 or A1YE_RS11695)
Subsystem: Naphthalene degradation

1. Ornithine racemase
   Ornithine <=> D-ornithinium(1+)  (cytosol)
   Genes: A1YE_RS07650 or A1YE_RS23660
Subsystem: D-Arginine and D-ornithine metabolism

1. (Z)-phenylacetaldehyde-oxime hydro-lyase
   (Z)-Phenylacetaldehyde oxime <=> Benzyl cyanide + H2O  (cytosol)
   Genes: WP_000197840.1 or A1YE_RS13870 or WP_001147321.1 or A1YE_RS22395
Subsystem: Cyanoamino acid metabolism

1. (R)-Pantetheine Amidohydrolase, EC 3.5.1.92
   H2O + pantetheine => cysteaminium + (R)-Pantothenate  (cytosol)
   Genes: WP_000368473.1 or A1YE_RS11450
2. ATP:Pantothenate 4-Phosphotransferase, EC 2.7.1.33
   N-[(R)-pantothenoyl]-L-cysteinate + ATP <=> N-((R)-4-Phosphopantothenoyl)-L-cysteine + ADP + H+  (cytosol)
   Genes: A1YE_RS22800
Subsystem: CoA catabolism

1. RE1944, EC 2.3.1.65
   ATP + Lipoate <=> lipoyl-AMP(1-) + Diphosphate  (cytosol)
   Genes: A1YE_RS20610 or A1YE_RS20615
Subsystem: Lipoate metabolism

1. (R)-reticuline:NADP+ oxidoreductase
   1,2-Dehydroreticulinium + NADPH <=> NADP+ + (R)-Reticuline  (cytosol)
   Genes: A1YE_RS01390
2. S-Adenosyl-L-methionine:unsaturated-phospholipid methyltransferase
   S-Adenosyl-L-methionine + Phospholipid olefinic fatty acid <=> S-Adenosyl-L-homocysteine + H+ + Phospholipid methylene fatty acid  (cytosol)
   Genes: A1YE_RS23715
Subsystem: Isoquinoline alkaloid biosynthesis

1. Sedoheptulose 1,7-bisphosphate 1-phosphohydrolase
   H2O + Sedoheptulose 1,7-bisphosphate => phosphate + Sedoheptulose 7-phosphate  (cytosol)
   Genes: A1YE_RS09220
Subsystem: Carbon fixation in photosynthetic organisms

1. Se-Adenosylselenohomocysteine Hydrolase, EC 3.3.1.1
   H2O + Se-Adenosylselenohomocysteine => Adenosine + Selenohomocysteine  (cytosol)
   Genes: WP_001007148.1
2. Selenophosphate Synthase, EC 2.7.9.3
   ATP + H2O + Selenide => AMP + phosphate + Selenophosphate  (cytosol)
   Genes: A1YE_RS11355 or (WP_000371928.1 or WP_001309541.1)
Subsystem: Selenoamino acid metabolism